A KEGG organism pathway
Organism: Enterococcus faecalis OG1RF (Prokaryotes > Bacteria > Bacilli > Enterococcus)
The steps and any description are KEGG's general ones. This genome's genes are matched to them by orthology.

[Reactions]
1-Acyl-sn-glycerol 3-phosphate => Phosphatidate. Phosphatidate + CoA <=> 1-Acyl-sn-glycerol 3-phosphate + Acyl-CoA (R02241, EC 2.3.1.51). Catalysed by 1-acyl-sn-glycerol-3-phosphate acyltransferase: OG1RF_12060.
Glycerol => sn-Glycerol 3-phosphate. ATP + Glycerol <=> ADP + sn-Glycerol 3-phosphate (R00847, EC 2.7.1.30). Catalysed by glycerol kinase: glpK (OG1RF_11592).
Acyl phosphate + sn-Glycerol 3-phosphate => 1-Acyl-sn-glycerol 3-phosphate. Acyl phosphate + sn-Glycerol 3-phosphate <=> 1-Acyl-sn-glycerol 3-phosphate + Orthophosphate (R12241, EC 2.3.1.275). Catalysed by acyl phosphate:glycerol-3-phosphate acyltransferase: plsY (OG1RF_11355).
1,2-Diacyl-sn-glycerol => Phosphatidate. ATP + 1,2-Diacyl-sn-glycerol <=> ADP + Phosphatidate (R02240, EC 2.7.1.107). Catalysed by diacylglycerol kinase (ATP): yegS (OG1RF_10464).
1,2-Diacyl-sn-glycerol => 3-D-Glucosyl-1,2-diacylglycerol. UDP-glucose + 1,2-Diacyl-sn-glycerol <=> UDP + 3-D-Glucosyl-1,2-diacylglycerol (R02689, EC 2.4.1.336). Catalysed by 1,2-diacylglycerol 3-beta-glucosyltransferase: OG1RF_11896.
Diglucosyldiacylglycerol => Glycerophosphoglycoglycerolipid. Phosphatidylglycerol + Diglucosyldiacylglycerol <=> 1,2-Diacyl-sn-glycerol + Glycerophosphoglycoglycerolipid (R05081, EC 2.7.8.20). Catalysed by lipoteichoic acid synthase: OG1RF_11033, OG1RF_11521.
1,2-Diacyl-sn-glycerol => 1,2-Diacyl-3-alpha-D-glucosyl-sn-glycerol. UDP-glucose + 1,2-Diacyl-sn-glycerol <=> UDP + 1,2-Diacyl-3-alpha-D-glucosyl-sn-glycerol (R10850, EC 2.4.1.337). Catalysed by 1,2-diacylglycerol 3-alpha-glucosyltransferase: OG1RF_12192.
1,2-Diacyl-3-alpha-D-glucosyl-sn-glycerol => alpha-Kojibiosyldiacylglycerol. UDP-glucose + 1,2-Diacyl-3-alpha-D-glucosyl-sn-glycerol <=> UDP + alpha-Kojibiosyldiacylglycerol (R05164, EC 2.4.1.208). Catalysed by 1,2-diacylglycerol-3-alpha-glucose alpha-1,2-glucosyltransferase: OG1RF_12193.
alpha-Kojibiosyldiacylglycerol => Glycerophosphoglycoglycerolipid. Phosphatidylglycerol + alpha-Kojibiosyldiacylglycerol <=> 1,2-Diacyl-sn-glycerol + Glycerophosphoglycoglycerolipid (R10849, EC 2.7.8.20). Catalysed by lipoteichoic acid synthase: OG1RF_11033, OG1RF_11521.
Glycerol <=> Glycerone. Glycerol + NAD+ <=> Glycerone + NADH + H+ (R01034, EC 1.1.1.6). Catalysed by glycerol dehydrogenase: gldA (OG1RF_11146).
Glycerone => Glycerone phosphate. Phosphoenolpyruvate + Glycerone <=> Pyruvate + Glycerone phosphate (R01012, EC 2.7.1.121). Catalysed by phosphoenolpyruvate---glycerone phosphotransferase subunit DhaK: dhaK (OG1RF_11148); phosphoenolpyruvate---glycerone phosphotransferase subunit DhaL: OG1RF_11149; phosphoenolpyruvate---glycerone phosphotransferase subunit DhaM: OG1RF_11147.
D-Glyceraldehyde <=> D-Glycerate. D-Glyceraldehyde + NAD+ + H2O <=> D-Glycerate + NADH + H+ (R01752, EC 1.2.1.3). Catalysed by aldehyde dehydrogenase (NAD+): aldA (OG1RF_10198).
D-Glycerate => 2-Phospho-D-glycerate. D-Glycerate + ATP <=> 2-Phospho-D-glycerate + ADP (R08572, EC 2.7.1.165). Catalysed by glycerate 2-kinase: glxK (OG1RF_12018).
Acyl-[acyl-carrier protein] => Acyl phosphate. Acyl-[acyl-carrier protein] + Orthophosphate <=> Acyl phosphate + Acyl-carrier protein (R12240, EC 2.3.1.274). Catalysed by phosphate acyltransferase: plsX (OG1RF_12372).

Name of this pathway: Glycerolipid metabolism - Enterococcus faecalis OG1RF
KEGG pathway efi00561
Class: Metabolism > Lipid metabolism
